One subsystem of Lactobacillus plantarum strain LZ95 (Tjmoutinho/Lactobacillus), a genome-scale metabolic model of Lactiplantibacillus plantarum: 9 reactions and 11 genes.
The model file names no subsystems; reactions are grouped by the subsystem or pathway that their identifiers have in BiGG, VMH, KEGG or MetaCyc, so a group may be only a fragment of its pathway.

reaction | equation | compartment | EC | gene rule | PMID
D-sorbitol-6-phosphate:NAD 2-oxidoreductase | NAD + Sorbitol 6-phosphate ⇌ NADH + H+ + D-fructose-6-phosphate | cytosol | 1.1.1.140 | 1590_._175_._peg_._3164 or 1590_._175_._peg_._3164 | -
ATP:6-deoxy-L-galactose 1-phosphotransferase | ATP + L-Fucose ⇌ ADP + H+ + L-Fucose 1-phosphate | cytosol | 2.7.1.52 | 1590_._175_._peg_._1584 | -
ATP:D-fructose 1-phosphotransferase | ATP + D-Fructose ⇌ ADP + H+ + D-fructose-1-phosphate | cytosol | 2.7.1.3 | 1590_._175_._peg_._2587 | -
ATP:D-fructose-1-phosphate 6-phosphotransferase | ATP + D-fructose-1-phosphate ⇌ ADP + H+ + D-fructose-1,6-bisphosphate | cytosol | 2.7.1.56 | 1590_._175_._peg_._1584 or 1590_._175_._peg_._3006 | -
D-Fructose 1-phosphate D-glyceraldehyde-3-phosphate-lyase | D-fructose-1-phosphate ⇌ Glycerone-phosphate + D-Glyceraldehyde | cytosol | 4.1.2.13 | 1590_._175_._peg_._289 | -
L-Rhamnulose-1-phosphate lactaldehyde-lyase | L-Rhamnulose 1-phosphate ⇌ Glycerone-phosphate + L-Lactaldehyde | cytosol | 4.1.2.19 | 1590_._175_._peg_._3095 or (1590_._175_._peg_._1043 or 1590_._175_._peg_._3056) | -
ATP:D-glyceraldehyde 3-phosphotransferase | ATP + D-Glyceraldehyde ⇌ ADP + H+ + Glyceraldehyde3-phosphate | cytosol | 2.7.1.28 | 1590_._175_._peg_._513 | -
L-Rhamnose ketol-isomerase | L-Rhamnose ⇌ L-Rhamnulose | cytosol | 5.3.1.14 | 1590_._175_._peg_._3096 or 1590_._175_._peg_._3096 | -
ATP:L-rhamnulose 1-phosphotransferase | ATP + L-Rhamnulose ⇌ ADP + H+ + L-Rhamnulose 1-phosphate | cytosol | 2.7.1.5 | 1590_._175_._peg_._3098 | -

Genes: 1590_._175_._peg_._513, 1590_._175_._peg_._1584, 1590_._175_._peg_._3006, 1590_._175_._peg_._3098, 1590_._175_._peg_._3164, 1590_._175_._peg_._2587, 1590_._175_._peg_._289, 1590_._175_._peg_._3096, 1590_._175_._peg_._3095, 1590_._175_._peg_._1043, 1590_._175_._peg_._3056

Subsystem: Fructose and mannose metabolism